Gut microbiome atlas model msp_0232: Methane metabolism
Organism: Dorea sp. CAG:317 (metagenomic species pangenome msp_0232)
9 reactions.
The model file names no subsystems; reactions are grouped by the subsystem or pathway that their identifiers have in BiGG, VMH, KEGG or MetaCyc, so a group may be only a fragment of its pathway.

1. S-(hydroxymethyl)glutathione dehydrogenase (rxn04792), EC 1.1.1.284
   NAD + S-(Hydroxymethyl)glutathione => NADH + H+ + S-Formylglutathione  (cytosol)

2. Hydrogen:(acceptor) oxidoreductase (rxn06299), EC 1.12.98.1
   Coenzyme F420 + H2 => Reduced coenzyme F420  (cytosol)

3. rxn07849, EC 1.2.99.5
   H2O + Formylmethanofuran <=> Formate + Methanofuran  (cytosol)

4. Formate:NADP+ oxidoreductase (rxn00103), EC 1.2.1.43
   NADP + Formate => NADPH + CO2  (cytosol)

5. rxn11858, EC 4.1.3.-
   H2O + Acetyl-CoA + 2-Oxoadipate => CoA + H+ + (R)-(homo)2citrate  (cytosol)

6. rxn11859, EC 4.1.3.-
   H2O + Acetyl-CoA + 2-Oxopimelate => CoA + H+ + (R)-(homo)3citrate  (cytosol)

7. ATP:D-fructose-6-phosphate 1-phosphotransferase (rxn00545), EC 2.7.1.11
   ATP + D-fructose-6-phosphate => ADP + D-fructose-1,6-bisphosphate  (cytosol)

8. D-Fructose-1,6-bisphosphate 1-phosphohydrolase (rxn00549), EC 3.1.3.11
   H2O + D-fructose-1,6-bisphosphate => Phosphate + H+ + D-fructose-6-phosphate  (cytosol)

9. D-Fructose-1,6-bisphosphate D-glyceraldehyde-3-phosphate-lyase (rxn00786), EC 4.1.2.13
   D-fructose-1,6-bisphosphate <=> Glycerone-phosphate + Glyceraldehyde3-phosphate  (cytosol)